2702.487 (emmamglass/bacterialvaginosis_interactions): Valine, leucine and isoleucine biosynthesis
Organism: Gardnerella vaginalis
3 reactions and 3 genes.
The model file names no subsystems; reactions are grouped by the subsystem or pathway that their identifiers have in BiGG, VMH, KEGG or MetaCyc, so a group may be only a fragment of its pathway.
Gene identifiers with a prefix, such as gva:HMPREF0424_1311, appear to be sequence matches in KEGG and can belong to other species.

- L-Valine + Pyruvate <=> 3-Methyl-2-oxobutanoate + L-Alanine in the cytosol. Valine--Pyruvate Aminotransferase (EC 2.6.1.66), encoded by gva:HMPREF0424_1311 or gva:HMPREF0424_0819.
- Pyruvate + H+ + 2-Oxobutyrate <=> CO2 + 2-Aceto-2-hydroxybutanoate in the cytosol. Acetolactate Synthase (EC 2.2.1.6), encoded by gva:HMPREF0424_1043.
- 2 Pyruvate + H+ => CO2 + (2S)-2-hydroxy-2-methyl-3-oxobutanoate in the cytosol. (S)-2-acetolactate pyruvate-lyase (carboxylating) (EC 2.2.1.6, 4.1.3.18), encoded by gva:HMPREF0424_1043.